mevalonate pathway IV (archaea) in an organism or community that the file does not name
Subsystem of filtered-Reactions.tbl (DriesClose/Validation-PaRMMoSaHN), a genome-scale metabolic model of an organism or community that the file does not name. It holds 8 reactions and 6 genes.

- 2 Acetyl-CoA <-> CoA + Acetoacetyl-CoA in the cytosol. Acetyl-CoA:acetyl-CoA C-acetyltransferase (EC 2.3.1.16, 2.3.1.9), encoded by EABAIN_08110 or EABAIN_09725.
- H2O + Acetyl-CoA + Acetoacetyl-CoA -> H+ + CoA + HMG-CoA in the cytosol. acetyl-CoA:acetoacetyl-CoA C-acetyltransferase (thioester-hydrolysing, carboxymethyl-forming) (EC 2.3.3.10, 4.1.3.5), encoded by EABAIN_08115.
- 2 H+ + 2 NADPH + HMG-CoA -> 2 NADP + CoA + Mevalonic acid in the cytosol. (R)-Mevalonate:NADP+ oxidoreductase (CoA acylating) (EC 1.1.1.34), encoded by EABAIN_08105.
- ATP + Mevalonic acid -> H+ + ADP + 5-phosphomevalonate in the cytosol. ATP:(R)-mevalonate 5-phosphotransferase (EC 2.7.1.36), encoded by EABAIN_02225.
- Acetyl-CoA + Butyryl-CoA <-> CoA + 3-Oxohexanoyl-CoA in the cytosol. butanoyl-CoA:acetyl-CoA C-butanoyltransferase (EC 2.3.1.9, 2.3.1.16), encoded by EABAIN_08110 or EABAIN_09725.
- Isopentenyl phosphate <-> DMAP in the cytosol. Isopentenyl phosphate isomerase (EC 5.3.3.2), encoded by EABAIN_02240.
- H+ + ATP + Isopentenyl phosphate <-> ADP + Isopentenyldiphosphate in the cytosol. isopentenyl phosphate kinase (EC 2.7.4.26), no gene assigned.
- Isopentenyldiphosphate <-> DMAPP in the cytosol. Isopentenyl-diphosphate delta3-delta2-isomerase (EC 5.3.3.2), encoded by EABAIN_02240.